One subsystem of AGORA2 Acinetobacter baumannii OIFC338, a genome-scale metabolic model of Acinetobacter baumannii OIFC338, version 2.01: 4 reactions and 7 genes.

- 2,5-Dioxopentanoate + Water + Nicotinamide adenine dinucleotide phosphate ⇌ 2-Oxoglutarate + 2 proton + Nicotinamide adenine dinucleotide phosphate - reduced in the cytosol. 2,5-dioxopentanoate:NADP+ 5-oxidoreductase (EC 1.2.1.3, 1.2.1.26), encoded by ACIN7338_RS21080 or ACIN7338_RS08275 or ACIN7338_RS20115 or ACIN7338_RS11710.
- D-ribulose 5-phosphate(2-) ⇌ D-Arabinose 5-phosphate in the cytosol. arabinose-5-phosphate isomerase (EC 5.3.1.13), encoded by ACIN7338_RS07210.
- L-Ribulose 5-phosphate ⇌ L-Xylulose 5-phosphate in the cytosol. L-ribulose-5-phosphate 3-epimerase (EC 5.1.3.22, 5.-.-.-), encoded by 903934.3.1835_38.peg.
- D-Xylonate → 2-Dehydro-3-deoxy-D-xylonate + Water in the cytosol. D-Xylonate hydro-lyase (EC 4.2.1.82), encoded by ACIN7338_RS19850.

Genes: ACIN7338_RS21080, ACIN7338_RS08275, ACIN7338_RS20115, ACIN7338_RS11710, ACIN7338_RS07210, 903934.3.1835_38.peg, ACIN7338_RS19850

Subsystem: Pentose and glucuronate interconversions